One subsystem of Achromobacter xylosoxidans HH1101_G1394 (cristalzucsd/Achromobacter_xylosoxidans), a genome-scale metabolic model of Achromobacter xylosoxidans: 30 reactions and 14 genes.
The model file names no subsystems; reactions are grouped by the subsystem or pathway that their identifiers have in BiGG, VMH, KEGG or MetaCyc, so a group may be only a fragment of its pathway.

reaction | equation | compartment | EC | gene rule | PMID
Inosine transport via diffusion (extracellular to periplasm) | Inosine [extracellular] <=> Inosine [periplasm] | several | - | fig|222.470.peg.428 | -
Coprogen transport via ton system (extracellular) | H+ [periplasm] + Coprogen [extracellular] => H+ [cytoplasm] + Coprogen [periplasm] | several | - | fig|222.470.peg.1254 and fig|222.470.peg.3820 | -
Ferric-dicitrate transport via ton system (extracellular) | H+ [periplasm] + Fe(III)dicitrate [extracellular] => H+ [cytoplasm] + Fe(III)dicitrate [periplasm] | several | - | fig|222.470.peg.1254 | -
Fe-enterobactin transport via ton system (extracellular) | Fe-enterobactin [extracellular] + H+ [periplasm] => H+ [cytoplasm] + Fe-enterobactin [periplasm] | several | - | fig|222.470.peg.4165 and fig|222.470.peg.1254 and fig|222.470.peg.3820 | -
Fatty acid (dodecanoate) transport via facilitated irreversible diffusion (extracellular to periplasm) | Dodecanoate (n-C12:0) [extracellular] => Dodecanoate (n-C12:0) [periplasm] | several | - | fig|222.470.peg.130 | -
Tetradecanoate transport via facilitated irreversible diffusion (extracellular to periplasm) | Tetradecanoate (n-C14:0) [extracellular] => Tetradecanoate (n-C14:0) [periplasm] | several | - | fig|222.470.peg.130 | -
Hexadecanoate transport via facilitated irreversible diffusion (extracellular to periplasm) | Hexadecanoate (n-C16:0) [extracellular] => Hexadecanoate (n-C16:0) [periplasm] | several | - | fig|222.470.peg.130 | -
Octadecanoate transport via facilitated irreversible diffusion (extracellular to periplasm) | Octadecanoate (n-C18:0) [extracellular] => Octadecanoate (n-C18:0) [periplasm] | several | - | fig|222.470.peg.130 | -
Octadecenoate (n-C18:1) transport via facilitated irreversible diffusion (extracellular to periplasm) | Octadecenoate (n-C18:1) [extracellular] => Octadecenoate (n-C18:1) [periplasm] | several | - | fig|222.470.peg.130 | -
Ferrichrome transport via ton system (extracellular) | H+ [periplasm] + Ferrichrome [extracellular] => H+ [cytoplasm] + Ferrichrome [periplasm] | several | - | fig|222.470.peg.3820 and fig|222.470.peg.1254 and fig|222.470.peg.3514 | -
Fe(III)hydroxamine transport via ton system (extracellular) | H+ [periplasm] + Fe(III)hydroxamate [extracellular] => H+ [cytoplasm] + Fe(III)hydroxamate [periplasm] | several | - | fig|222.470.peg.3514 and fig|222.470.peg.1254 and fig|222.470.peg.3820 | -
Copper transport out via proton antiport | H+ [extracellular] + Cu+ [cytoplasm] => H+ [cytoplasm] + Cu+ [extracellular] | several | - | fig|222.470.peg.2235 and fig|222.470.peg.1770 and fig|222.470.peg.3317 | -
Tetradecenoate transport via facilitated irreversible diffusion (extracellular to periplasm) | Tetradecenoate (n-C14:1) [extracellular] => Tetradecenoate (n-C14:1) [periplasm] | several | - | fig|222.470.peg.130 | -
Hexadecenoate transport via facilitated irreversible diffusion (extracellular to periplasm) | Hexadecenoate (n-C16:1) [extracellular] => Hexadecenoate (n-C16:1) [periplasm] | several | - | fig|222.470.peg.130 | -
Ferric 2,3-dihydroxybenzoylserine transport via ton system (extracellular) | H+ [periplasm] + Ferric 2,3-dihydroxybenzoylserine [extracellular] => H+ [cytoplasm] + Ferric 2,3-dihydroxybenzoylserine [periplasm] | several | - | (fig|222.470.peg.3347 and fig|222.470.peg.3820) or (fig|222.470.peg.3820 and fig|222.470.peg.1655) | -
Ferroxamine transport via ton system (extracellular) | H+ [periplasm] + Generic ferrioxamine-Fe-III [extracellular] => H+ [cytoplasm] + Generic ferrioxamine-Fe-III [periplasm] | several | - | fig|222.470.peg.3514 and fig|222.470.peg.1254 | -
Chloramphenicol transport via TolC system | H+ [periplasm] + Chloramphenicol [periplasm] => H+ [cytoplasm] + Chloramphenicol [extracellular] | several | - | fig|222.470.peg.5513 and fig|222.470.peg.1554 and fig|222.470.peg.5514 | -
Fusidic acid transport via TolC system | Fusidic acid [periplasm] + H+ [periplasm] => H+ [cytoplasm] + Fusidic acid [extracellular] | several | - | fig|222.470.peg.5513 and fig|222.470.peg.1554 and fig|222.470.peg.5514 | -
Minocycline transport via TolC system | H+ [periplasm] + Minocycline [periplasm] => H+ [cytoplasm] + Minocycline [extracellular] | several | - | fig|222.470.peg.5513 and fig|222.470.peg.1554 and fig|222.470.peg.5514 | -
Doxorubicin transport via TolC system | H+ [periplasm] + Doxorubicin [periplasm] => H+ [cytoplasm] + Doxorubicin [extracellular] | several | - | fig|222.470.peg.5513 and fig|222.470.peg.1554 and fig|222.470.peg.5514 | -
Tetracycline transport via TolC system | H+ [periplasm] + Tetracycline [periplasm] => H+ [cytoplasm] + Tetracycline [extracellular] | several | - | fig|222.470.peg.5513 and fig|222.470.peg.1554 and fig|222.470.peg.5514 | -
Cob(1)alamin transport via ton system (extermal) | H+ [periplasm] + Cob(I)alamin [extracellular] => H+ [cytoplasm] + Cob(I)alamin [periplasm] | several | - | fig|222.470.peg.1254 and fig|222.470.peg.3820 | -
Cobinamide transport via ton system (extermal) | H+ [periplasm] + Cobinamide [extracellular] => H+ [cytoplasm] + Cobinamide [periplasm] | several | - | fig|222.470.peg.1254 and fig|222.470.peg.3820 | -
1-O-methyl-Beta-D-glucuronate via diffusion (extracellular) | 1-O-methyl-Beta-D-glucuronate [extracellular] <=> 1-O-methyl-Beta-D-glucuronate [periplasm] | several | - | - | -
Adenosylcobalimin transport via ton system (extermal) | Adenosylcobalamin [extracellular] + H+ [periplasm] => H+ [cytoplasm] + Adenosylcobalamin [periplasm] | several | - | fig|222.470.peg.1254 and fig|222.470.peg.3820 | -
Glucose transport via diffusion (extracellular to periplasm) | D-Glucose [extracellular] <=> D-Glucose [periplasm] | several | - | - | -
Rifampin transport via diffusion (extracellular to periplasm) | Rifampin [extracellular] <=> Rifampin [periplasm] | several | - | none (spontaneous) | -
Rifampin transport via TolC system | H+ [periplasm] + Rifampin [periplasm] => H+ [cytoplasm] + Rifampin [extracellular] | several | - | fig|222.470.peg.5513 and fig|222.470.peg.1554 and fig|222.470.peg.5514 | -
Novobiocin transport via TolC system | Novobiocin [periplasm] + H+ [periplasm] => Novobiocin [extracellular] + H+ [cytoplasm] | several | - | fig|222.470.peg.5513 and fig|222.470.peg.1554 and fig|222.470.peg.5514 | -
Novobiocin transport via diffusion (extracellular to periplasm) | Novobiocin [extracellular] <=> Novobiocin [periplasm] | several | - | none (spontaneous) | -

Subsystem: Transport, Outer Membrane